Exchange/demand reaction in Fusobacterium nucleatum subsp animalis 21 1A
Subsystem of AGORA2 Fusobacterium nucleatum subsp animalis 21 1A, a genome-scale metabolic model of Fusobacterium nucleatum subsp animalis 21 1A, version 2.01. It holds 166 reactions and 110 genes.

- ATP + H2O -> ADP + H+ + phosphate in the cytosol. Demand for ATP, Cytosolic, no gene assigned.
- -> DNA replication in the cytosol. DNA replication, encoded by HMPREF0404_RS05480 and HMPREF0404_RS08880 and (HMPREF0404_RS04520 or HMPREF0404_RS06020) and HMPREF0404_RS03130 and unknown gene and (HMPREF0404_RS07915 or WP_008796157.1) and unknown genes and (WP_005909527.1 or HMPREF0404_RS02235) and unknown gene and HMPREF0404_RS01050 and (WP_008796154.1 or HMPREF0404_RS07940) and unknown genes and (WP_008795838.1 or HMPREF0404_RS02170) and HMPREF0404_RS02895 and HMPREF0404_RS04895 and (gyrB or HMPREF0404_RS07920) and HMPREF0404_RS07115 and unknown gene and HMPREF0404_RS00320.
- -> Protein biosynthesis in the cytosol. Protein biosynthesis, encoded by HMPREF0404_RS09600 and HMPREF0404_RS06145 and HMPREF0404_RS08430 and HMPREF0404_RS08465 and HMPREF0404_RS01595 and HMPREF0404_RS01735 and HMPREF0404_RS08110 and HMPREF0404_RS02430 and HMPREF0404_RS07905 and HMPREF0404_RS00565 and HMPREF0404_RS02340 and HMPREF0404_RS00075 and HMPREF0404_RS08395 and HMPREF0404_RS09605 and HMPREF0404_RS03120 and HMPREF0404_RS08115 and HMPREF0404_RS01750 and HMPREF0404_RS08420 and HMPREF0404_RS08440 and HMPREF0404_RS02320 and HMPREF0404_RS08450 and HMPREF0404_RS07630 and HMPREF0404_RS07280 and unknown gene and HMPREF0404_RS07900 and HMPREF0404_RS01060 and HMPREF0404_RS08400 and HMPREF0404_RS00530 and (HMPREF0404_RS08325 or WP_008795073.1) and HMPREF0404_RS04955 and HMPREF0404_RS08385 and HMPREF0404_RS08390 and HMPREF0404_RS08415 and HMPREF0404_RS02315 and HMPREF0404_RS06340 and unknown gene and HMPREF0404_RS08455 and HMPREF0404_RS08445 and HMPREF0404_RS00770 and HMPREF0404_RS08435 and HMPREF0404_RS06675 and HMPREF0404_RS08375 and HMPREF0404_RS06260 and HMPREF0404_RS09705 and HMPREF0404_RS02840 and HMPREF0404_RS08380 and HMPREF0404_RS03110 and HMPREF0404_RS02330 and HMPREF0404_RS00525 and HMPREF0404_RS07620 and HMPREF0404_RS08470 and HMPREF0404_RS08790 and HMPREF0404_RS09480 and HMPREF0404_RS06635 and HMPREF0404_RS01730 and HMPREF0404_RS06975 and HMPREF0404_RS04965 and HMPREF0404_RS08370 and HMPREF0404_RS08795 and HMPREF0404_RS04495 and HMPREF0404_RS08405 and HMPREF0404_RS03115 and HMPREF0404_RS08425 and HMPREF0404_RS01600 and HMPREF0404_RS08410 and HMPREF0404_RS08460 and HMPREF0404_RS07715 and HMPREF0404_RS08590 and HMPREF0404_RS07615 and HMPREF0404_RS07945 and HMPREF0404_RS08895 and (WP_008794915.1 or HMPREF0404_RS07270) and HMPREF0404_RS02325 and HMPREF0404_RS01755 and HMPREF0404_RS08020 and HMPREF0404_RS09610 and HMPREF0404_RS09635.
- -> RNA transcription in the cytosol. RNA transcription, encoded by (WP_032849193.1 or WP_008795676.1 or HMPREF0404_RS02175) and HMPREF0404_RS02335 and (WP_008796092.1 or HMPREF0404_RS01135) and HMPREF0404_RS09595 and HMPREF0404_RS06845 and unknown gene and HMPREF0404_RS01665 and HMPREF0404_RS00025 and unknown genes and (HMPREF0404_RS07950 or rnpA) and unknown gene and HMPREF0404_RS09590.
Boundary reactions, cytosol, leaves the system: 4-Hydroxy-benzyl alcohol; 5-deoxyribose; 5-Methylthio-D-ribose; S-Adenosyl-4-methylthio-2-oxobutanoate; Sodium; Biotin; 5-Deoxyadenosine; KDO(2)-lipid IV(A) with laurate; [ThiS protein].
Boundary reactions, cytosol, both ways: 4,5-dihydroxy-2,3-pentanedione; Produced biomass; Sulfur; Thiocarboxy-[ThiS protein].
Boundary reactions, extracellular space, both ways: 1,5-Diaminopentane; meso-2,6-Diaminoheptanedioate; 4-Aminobutanoate; 7-Aminoclonazepam; chenodeoxycholate; Acetate; Acetoacetate; N-acetyl-D-glucosamine; Adenine; Adenosylcobalamin; D-alanine; L-alanine; L-alanyl-L-aspartate; L-alanyl-L-glutamine; L-alanyl-L-glutamate; L-alanylglycine; L-alanyl-L-histidine; L-alanyl-L-leucine; L-alanyl-L-threonine; 7-Amino Nitrozepam; Arbutin; L-arginine; L-asparagine; arsenite; arsenate; L-aspartate; Biotin; butanol; Butyrate; calcium(2+); Cadmium; L-cysteinylglycine; Chloramphenicol; Cholate; cholesterol; Citrate; Chloride; Carbon dioxide; Co2+; chromate; Cu2+; L-cysteine; Clonazepam; deoxycholic acid; glycochenodeoxycholate; 1,4-Dihydroxy-2-naphthoate; 2-deoxy-D-ribose; Ethanolamine; Fe2+; Fe3+; Folate; Formate; D-Fructose; Fumarate; D-Galactose; galactitol; D-Glucosamine; glycolaldehyde; glycocholate; D-glucose; L-glutamine; L-glutamate; Glutarate; Glycine; Glycyl-L-asparagine; Glycyl-L-aspartate; Glycerol; Gly-Cys; Glycyl-L-glutamine; Glycyl-L-glutamate; Glycylleucine; Glycyl-L-methionine; Glycylphenylalanine; Glycylproline; Glycyl-L-tyrosine; proton; Water; Hydrogen sulfide; Hg2+; L-histidine; Hypoxanthine; L-isoleucine; Indole; potassium; D-lactate; L-lactate; L-leucine; L-lysine; Maltose; D-Mannose; methanol; D-Methionine; L-methionine; L-methionyl-L-alanine; L-methionine-R-sulfoxide; L-Methionine Sulfoxide; magnesium; Mn2+; D-Mannitol; Menaquinone 7; Menaquinone 8; Sodium; Nicotinate; Nicotinamide; Nitrosochloramphenicol; Ammonium; Nitrite; Nitrazepam, Benzalin, Neozepam; O2; octadecanoate (n-C18:0); Ornithine; Lead; p-Cresol; L-phenylalanine; Protoheme; hydrogenphosphate; Pimelate; (R)-Pantothenate; Propionate; L-proline; Putrescine; Pyridoxal; Pyridoxal 5-phosphate; Pyruvate; D-ribose; Riboflavin; Salicin; D-glucitol; L-serine; Siroheme; sulfate; Spermidine; Succinate; Sucrose; Taurine; taurocholate; taurochenodeoxycholate; Taurodeoxycholic acid; Thiamin; L-threonine; Thymidine; Trehalose; L-tryptophan; tetradecanoate (n-C14:0); L-tyrosine; uracil; Urea; L-valine; Zinc.